Pathway: Metabolic pathways - Lycorma delicatula (spotted lanternfly) (part 4 of 8)
KEGG pathway lda01100
Organism: Lycorma delicatula (spotted lanternfly) (Eukaryotes > Animals > Insects > other Insecta)
Derived from the reference map by orthology, which does not show that the pathway is active here.
Only part of this genome's gene assignments is listed here.

[beta-Oxidation, peroxisome, VLCFA (module M00861, partly present)]
Step 3: (3R,6Z,9Z,12Z,15Z,18Z,21Z)-3-Hydroxytetracosahexaenoyl-CoA => (6Z,9Z,12Z,15Z,18Z,21Z)-3-Oxotetracosahexaenoyl-CoA. (3R,6Z,9Z,12Z,15Z,18Z,21Z)-3-Hydroxytetracosahexaenoyl-CoA + NAD+ <=> (6Z,9Z,12Z,15Z,18Z,21Z)-3-Oxotetracosahexaenoyl-CoA + NADH + H+ (R07936, EC 1.1.1.-). Catalysed by (3R)-3-hydroxyacyl-CoA dehydrogenase / 3a,7a,12a-trihydroxy-5b-cholest-24-enoyl-CoA hydratase / enoyl-CoA hydratase 2: Mfe2.
Step 4: (6Z,9Z,12Z,15Z,18Z,21Z)-3-Oxotetracosahexaenoyl-CoA => (4Z,7Z,10Z,13Z,16Z,19Z)-Docosahexaenoyl-CoA. (4Z,7Z,10Z,13Z,16Z,19Z)-Docosahexaenoyl-CoA + Acetyl-CoA <=> CoA + (6Z,9Z,12Z,15Z,18Z,21Z)-3-Oxotetracosahexaenoyl-CoA (R07937, EC 2.3.1.176). Catalysed by sterol carrier protein 2: ScpX (142320550).
Step 5: New starting compound: (6Z,9Z,12Z,15Z,18Z)-Tetracosapentaenoyl-CoA => (2E,6Z,9Z,12Z,15Z,18Z)-Tetracosahexaenoyl-CoA. Reaction R07950.
Step 6: (2E,6Z,9Z,12Z,15Z,18Z)-Tetracosahexaenoyl-CoA => (3R,6Z,9Z,12Z,15Z,18Z)-3-Hydroxytetracosapentaenoyl-CoA. (3R,6Z,9Z,12Z,15Z,18Z)-3-Hydroxytetracosapentaenoyl-CoA <=> (2E,6Z,9Z,12Z,15Z,18Z)-Tetracosahexaenoyl-CoA + H2O (R07951, EC 4.2.1.119). Catalysed by (3R)-3-hydroxyacyl-CoA dehydrogenase / 3a,7a,12a-trihydroxy-5b-cholest-24-enoyl-CoA hydratase / enoyl-CoA hydratase 2: Mfe2.
Step 7: (3R,6Z,9Z,12Z,15Z,18Z)-3-Hydroxytetracosapentaenoyl-CoA => (6Z,9Z,12Z,15Z,18Z)-3-Oxotetracosapentaenoyl-CoA. (3R,6Z,9Z,12Z,15Z,18Z)-3-Hydroxytetracosapentaenoyl-CoA + NAD+ <=> (6Z,9Z,12Z,15Z,18Z)-3-Oxotetracosapentaenoyl-CoA + NADH + H+ (R07952, EC 1.1.1.-). Catalysed by (3R)-3-hydroxyacyl-CoA dehydrogenase / 3a,7a,12a-trihydroxy-5b-cholest-24-enoyl-CoA hydratase / enoyl-CoA hydratase 2: Mfe2.
Step 8: (6Z,9Z,12Z,15Z,18Z)-3-Oxotetracosapentaenoyl-CoA => (4Z,7Z,10Z,13Z,16Z)-Docosapentaenoyl-CoA. (4Z,7Z,10Z,13Z,16Z)-Docosapentaenoyl-CoA + Acetyl-CoA <=> CoA + (6Z,9Z,12Z,15Z,18Z)-3-Oxotetracosapentaenoyl-CoA (R07953, EC 2.3.1.176). Catalysed by sterol carrier protein 2: ScpX.

[beta-Oxidation, peroxisome, tri/dihydroxycholestanoyl-CoA => choloyl/chenodeoxycholoyl-CoA (module M00862, partly present)]
Step 1: (25S)-3alpha,7alpha,12alpha-Trihydroxy-5beta-cholestan-26-oyl-CoA <=> (24E)-3alpha,7alpha,12alpha-Trihydroxy-5beta-cholest-24-enoyl-CoA. Reaction R08735.
Step 2: (24E)-3alpha,7alpha,12alpha-Trihydroxy-5beta-cholest-24-enoyl-CoA <=> (24R,25R)-3alpha,7alpha,12alpha,24-Tetrahydroxy-5beta-cholestanoyl-CoA. (24R,25R)-3alpha,7alpha,12alpha,24-Tetrahydroxy-5beta-cholestanoyl-CoA <=> (24E)-3alpha,7alpha,12alpha-Trihydroxy-5beta-cholest-24-enoyl-CoA + H2O (R04813, EC 4.2.1.107). Catalysed by (3R)-3-hydroxyacyl-CoA dehydrogenase / 3a,7a,12a-trihydroxy-5b-cholest-24-enoyl-CoA hydratase / enoyl-CoA hydratase 2: Mfe2.
Step 3: (24R,25R)-3alpha,7alpha,12alpha,24-Tetrahydroxy-5beta-cholestanoyl-CoA <=> 3alpha,7alpha,12alpha-Trihydroxy-5beta-24-oxocholestanoyl-CoA. (24R,25R)-3alpha,7alpha,12alpha,24-Tetrahydroxy-5beta-cholestanoyl-CoA + NAD+ <=> 3alpha,7alpha,12alpha-Trihydroxy-5beta-24-oxocholestanoyl-CoA + NADH + H+ (R04812, EC 1.1.1.-). Catalysed by (3R)-3-hydroxyacyl-CoA dehydrogenase / 3a,7a,12a-trihydroxy-5b-cholest-24-enoyl-CoA hydratase / enoyl-CoA hydratase 2: Mfe2.
Step 4: 3alpha,7alpha,12alpha-Trihydroxy-5beta-24-oxocholestanoyl-CoA <=> Choloyl-CoA. Propanoyl-CoA + Choloyl-CoA <=> CoA + 3alpha,7alpha,12alpha-Trihydroxy-5beta-24-oxocholestanoyl-CoA (R03719, EC 2.3.1.176). Catalysed by sterol carrier protein 2: ScpX.
Step 5: New starting compound: (25S)-3alpha,7alpha-Dihydroxy-5beta-cholestanoyl-CoA <=> (24E)-3alpha,7alpha-Dihydroxy-5beta-cholest-24-enoyl-CoA. Reaction R08740.
Step 6: (24E)-3alpha,7alpha-Dihydroxy-5beta-cholest-24-enoyl-CoA <=> (24R,25R)-3alpha,7alpha,24-Trihydroxy-5beta-cholestanoyl-CoA. (24E)-3alpha,7alpha-Dihydroxy-5beta-cholest-24-enoyl-CoA + H2O <=> (24R,25R)-3alpha,7alpha,24-Trihydroxy-5beta-cholestanoyl-CoA (R04809, EC 4.2.1.107). Catalysed by (3R)-3-hydroxyacyl-CoA dehydrogenase / 3a,7a,12a-trihydroxy-5b-cholest-24-enoyl-CoA hydratase / enoyl-CoA hydratase 2: Mfe2.
Step 7: (24R,25R)-3alpha,7alpha,24-Trihydroxy-5beta-cholestanoyl-CoA <=> 3alpha,7alpha-Dihydroxy-5beta-24-oxocholestanoyl-CoA. (24R,25R)-3alpha,7alpha,24-Trihydroxy-5beta-cholestanoyl-CoA + NAD+ <=> 3alpha,7alpha-Dihydroxy-5beta-24-oxocholestanoyl-CoA + NADH + H+ (R04810, EC 1.1.1.-). Catalysed by (3R)-3-hydroxyacyl-CoA dehydrogenase / 3a,7a,12a-trihydroxy-5b-cholest-24-enoyl-CoA hydratase / enoyl-CoA hydratase 2: Mfe2.
Step 8: 3alpha,7alpha-Dihydroxy-5beta-24-oxocholestanoyl-CoA <=> Chenodeoxycholoyl-CoA. Propanoyl-CoA + Chenodeoxycholoyl-CoA <=> CoA + 3alpha,7alpha-Dihydroxy-5beta-24-oxocholestanoyl-CoA (R04811, EC 2.3.1.176). Catalysed by sterol carrier protein 2: ScpX.

[Heme biosynthesis, bacteria, glutamyl-tRNA => coproporphyrin III => heme (module M00926, partly present)]
Step 1: L-Glutamyl-tRNA(Glu) <=> (S)-4-Amino-5-oxopentanoate. Reaction R04109.
Step 2: (S)-4-Amino-5-oxopentanoate <=> 5-Aminolevulinate. Reaction R02272.
Step 3: 5-Aminolevulinate <=> Porphobilinogen. Reaction R00036 (Pbgs), as in step 2 of module M00868.
Step 4: Porphobilinogen <=> Hydroxymethylbilane. Reaction R00084 (Hmbs), as in step 3 of module M00868.
Step 5: Hydroxymethylbilane <=> Uroporphyrinogen III. Reaction R03165 (142321695), as in step 4 of module M00868.
Step 6: Uroporphyrinogen III <=> Coproporphyrinogen III. Reaction R03197 (Urod), as in step 5 of module M00868.
Step 7: Coproporphyrinogen III <=> Coproporphyrin III. Coproporphyrinogen III + 3 Oxygen <=> Coproporphyrin III + 3 Hydrogen peroxide (R04178, EC 1.3.3.15). Catalysed by protoporphyrinogen/coproporphyrinogen III oxidase: Ppox.
Step 8: Coproporphyrin III <=> Fe-coproporphyrin III. Fe-coproporphyrin III + 2 H+ <=> Coproporphyrin III + Fe2+ (R11329, EC 4.99.1.9). Catalysed by protoporphyrin/coproporphyrin ferrochelatase: FeCH.
Step 9: Fe-coproporphyrin III <=> Heme. Reaction R11522.

[Malonate semialdehyde pathway, propanoyl-CoA => acetyl-CoA (module M00013, partly present)]
Step 1: Propanoyl-CoA <=> Propenoyl-CoA. Electron-transferring flavoprotein + Propanoyl-CoA <=> Reduced electron-transferring flavoprotein + Propenoyl-CoA (R04432, EC 1.3.8.1). Catalysed by butyryl-CoA dehydrogenase: Arc42, 142334221.
Step 2: Propenoyl-CoA <=> 3-Hydroxypropionyl-CoA. 3-Hydroxypropionyl-CoA <=> Propenoyl-CoA + H2O (R03045, EC 4.2.1.17). Catalysed by enoyl-CoA hydratase: Echs1; enoyl-CoA hydratase / long-chain 3-hydroxyacyl-CoA dehydrogenase: Mtpalpha.
Step 3: 3-Hydroxypropionyl-CoA <=> 3-Hydroxypropanoate. 3-Hydroxypropanoate + CoA <=> 3-Hydroxypropionyl-CoA + H2O (R03158, EC 3.1.2.4). Catalysed by 3-hydroxyisobutyryl-CoA hydrolase: Hibch (142321568).
Step 4: 3-Hydroxypropanoate <=> 3-Oxopropanoate. Reaction R01608.
Step 5: 3-Oxopropanoate <=> Acetyl-CoA. 3-Oxopropanoate + CoA + NAD+ <=> Acetyl-CoA + CO2 + NADH + H+ (R00705, EC 1.2.1.18, 1.2.1.27). Catalysed by malonate-semialdehyde dehydrogenase (acetylating) / methylmalonate-semialdehyde dehydrogenase: 142331457. Alternatively: 3-Oxopropanoate + CoA + NADP+ <=> Acetyl-CoA + CO2 + NADPH + H+ (R00706, EC 1.2.1.18). Catalysed by malonate-semialdehyde dehydrogenase (acetylating) / methylmalonate-semialdehyde dehydrogenase: 142331457.

[Guanine ribonucleotide biosynthesis, IMP => GDP,GTP (module M00050, partly present)]
Step 1: IMP <=> Xanthosine 5'-phosphate. Reaction R01130.
Step 2: Xanthosine 5'-phosphate <=> GMP. ATP + Xanthosine 5'-phosphate + Ammonia <=> AMP + Diphosphate + GMP (R01230, EC 6.3.5.2). Catalysed by GMP synthase (glutamine-hydrolysing): bur (142334447). Alternatively: ATP + Xanthosine 5'-phosphate + L-Glutamine + H2O <=> AMP + Diphosphate + GMP + L-Glutamate (R01231, EC 6.3.5.2). Catalysed by GMP synthase (glutamine-hydrolysing): bur.
Step 3: GMP <=> GDP. ATP + GMP <=> ADP + GDP (R00332, EC 2.7.4.8). Catalysed by guanylate kinase: 142321653.
Step 4: GDP <=> GTP. ATP + GDP <=> ADP + GTP (R00330, EC 2.7.4.6). Catalysed by nucleoside-diphosphate kinase: 142317375, nmdyn-D7, awd.

[Tyrosine degradation, tyrosine => homogentisate (module M00044, partly present)]
Step 1: L-Tyrosine <=> 3-(4-Hydroxyphenyl)pyruvate. L-Tyrosine + 2-Oxoglutarate <=> 3-(4-Hydroxyphenyl)pyruvate + L-Glutamate (R00734, EC 2.6.1.1, 2.6.1.5). Catalysed by tyrosine aminotransferase: Tat; aspartate aminotransferase, cytoplasmic: Got1 (142328910); aspartate aminotransferase, mitochondrial: Got2 (142319566).
Step 2: 3-(4-Hydroxyphenyl)pyruvate <=> Homogentisate. Reaction R02521.
Step 3: Homogentisate <=> 4-Maleylacetoacetate. Homogentisate + Oxygen <=> 4-Maleylacetoacetate (R02519, EC 1.13.11.5). Catalysed by homogentisate 1,2-dioxygenase: hgo (142332104).
Step 4: 4-Maleylacetoacetate <=> 4-Fumarylacetoacetate (R03181, EC 5.2.1.2). Catalysed by maleylacetoacetate isomerase: 142324993.
Step 5: 4-Fumarylacetoacetate <=> Acetoacetate + Fumarate. Acetoacetate + Fumarate <=> 4-Fumarylacetoacetate + H2O (R01364, EC 3.7.1.2). Catalysed by fumarylacetoacetase: Faa (142323142).

[Lipoic acid biosynthesis, plants and bacteria, octanoyl-ACP => dihydrolipoyl-E2/H (module M00881, partly present)]
Step 1: Octanoyl-[acp] <=> [Lipoyl-carrier protein E2]-N6-octanoyl-L-lysine. Octanoyl-[acp] + Lipoyl-carrier protein E2 <=> [Lipoyl-carrier protein E2]-N6-octanoyl-L-lysine + Acyl-carrier protein (R12427, EC 2.3.1.181). Catalysed by lipoyltransferase 1: Lipt1.
Step 2: [Lipoyl-carrier protein E2]-N6-octanoyl-L-lysine <=> Enzyme N6-(dihydrolipoyl)lysine. [Lipoyl-carrier protein E2]-N6-octanoyl-L-lysine + [Fe-S] cluster scaffold protein carrying a [4Fe-4S]2+ cluster + 2 S-Adenosyl-L-methionine + 2 Reduced [2Fe-2S] ferredoxin + 8 H+ <=> Enzyme N6-(dihydrolipoyl)lysine + [Fe-S] cluster scaffold protein + 2 Hydrogen sulfide + 4 Fe2+ + 2 L-Methionine + 2 5'-Deoxyadenosine + 2 Oxidized [2Fe-2S] ferredoxin (R12423, EC 2.8.1.8). Catalysed by lipoyl synthase: Las.
Step 3: From the substrate of step 1: Octanoyl-[acp] <=> [Glycine cleavage system H]-N6-octanoyl-L-lysine. Reaction R12428 (Lipt2), as in step 1 of module M00883.
Step 4: [Glycine cleavage system H]-N6-octanoyl-L-lysine <=> Dihydrolipoylprotein. Reaction R12424 (Las), as in step 2 of module M00883.

[Inositol phosphate metabolism, Ins(1,3,4,5)P4 => Ins(1,3,4)P3 => myo-inositol (module M00131, partly present)]
Step 1: 1D-myo-Inositol 1,3,4,5-tetrakisphosphate <=> 1D-myo-Inositol 1,3,4-trisphosphate. 1D-myo-Inositol 1,3,4,5-tetrakisphosphate + H2O <=> 1D-myo-Inositol 1,3,4-trisphosphate + Orthophosphate (R03430, EC 3.1.3.56). Catalysed by inositol polyphosphate 5-phosphatase INPP5J/K: 142323974.
Step 2: 1D-myo-Inositol 1,3,4-trisphosphate <=> D-myo-Inositol 3,4-bisphosphate. 1D-myo-Inositol 1,3,4-trisphosphate + H2O <=> D-myo-Inositol 3,4-bisphosphate + Orthophosphate (R03427, EC 3.1.3.57). Catalysed by inositol polyphosphate 1-phosphatase: Ipp (142330256).
Step 3: D-myo-Inositol 3,4-bisphosphate <=> 1D-myo-Inositol 3-phosphate. D-myo-Inositol 3,4-bisphosphate + H2O <=> 1D-myo-Inositol 3-phosphate + Orthophosphate (R04372, EC 3.1.3.66). Catalysed by inositol polyphosphate-4-phosphatase: 142329033.
Step 4: 1D-myo-Inositol 3-phosphate <=> myo-Inositol. Reaction R01187.

[Glycosaminoglycan biosynthesis, linkage tetrasaccharide (module M00057, partly present)]
Step 1: [Protein]-L-serine <=> (Xyl)1 (Ser)1. UDP-D-xylose + [Protein]-L-serine <=> UDP + G00154 (R05925, EC 2.4.2.26). Catalysed by protein xylosyltransferase: oxt (142326031).
Step 2: (Xyl)1 (Ser)1 <=> (Gal)1 (Xyl)1 (Ser)1. UDP-D-galactose + G00154 <=> UDP + G00155 (R05926, EC 2.4.1.133). Catalysed by xylosylprotein 4-beta-galactosyltransferase: beta4GalT7 (142330017).
Step 3: (Gal)1 (Xyl)1 (Ser)1 <=> (Gal)2 (Xyl)1 (Ser)1. Reaction R05927.
Step 4: (Gal)2 (Xyl)1 (Ser)1 <=> (Gal)2 (GlcA)1 (Xyl)1 (Ser)1. UDP-D-glucuronate + G00156 <=> UDP + G00157 (R05928, EC 2.4.1.135). Catalysed by galactosylgalactosylxylosylprotein 3-beta-glucuronosyltransferase 3: GlcAT-I (142331095).

[Catecholamine biosynthesis, tyrosine => dopamine => noradrenaline => adrenaline (module M00042, partly present)]
Step 1: L-Tyrosine <=> 3,4-Dihydroxy-L-phenylalanine. Tetrahydrobiopterin + L-Tyrosine + Oxygen <=> 3,4-Dihydroxy-L-phenylalanine + Dihydrobiopterin + H2O (R01815, EC 1.14.16.2). Catalysed by tyrosine 3-monooxygenase: ple (142329591).
Step 2: 3,4-Dihydroxy-L-phenylalanine <=> Dopamine. 3,4-Dihydroxy-L-phenylalanine <=> Dopamine + CO2 (R02080, EC 4.1.1.28). Catalysed by aromatic-L-amino-acid/L-tryptophan decarboxylase: Ddc (142319416).
Step 3: Dopamine <=> L-Noradrenaline. Dopamine + 2 Ascorbate + Oxygen <=> L-Noradrenaline + 2 Monodehydroascorbate + H2O (R02535, EC 1.14.17.1). Catalysed by dopamine beta-monooxygenase: Tbh (142328093).
Step 4: L-Noradrenaline <=> L-Adrenaline. Reaction R02533.

[Glycine cleavage system (module M00621, partly present)]
Step 1: Glycine + Lipoylprotein <=> [Protein]-S8-aminomethyldihydrolipoyllysine + CO2. Reaction R03425.
Step 2: [Protein]-S8-aminomethyldihydrolipoyllysine + Tetrahydrofolate <=> Dihydrolipoylprotein + 5,10-Methylenetetrahydrofolate + Ammonia (R04125, EC 2.1.2.10). Catalysed by glycine cleavage system T protein (aminomethyltransferase): 142331081.
Step 3: Dihydrolipoylprotein <=> Lipoylprotein. Dihydrolipoylprotein + NAD+ <=> Lipoylprotein + NADH + H+ (R03815, EC 1.8.1.4). Catalysed by dihydrolipoyl dehydrogenase: 142333441.
Step 4: From the substrate of step 2: Glycine + Tetrahydrofolate <=> Ammonia + 5,10-Methylenetetrahydrofolate. Glycine + Tetrahydrofolate + NAD+ <=> 5,10-Methylenetetrahydrofolate + Ammonia + CO2 + NADH + H+ (R01221, EC 1.4.1.27). Catalysed by dihydrolipoyl dehydrogenase: 142333441; glycine cleavage system T protein (aminomethyltransferase): 142331081; glycine cleavage system H protein: ppl (142329146).

[Dermatan sulfate degradation (module M00076, partly present)]
Step 1: Dermatan sulfate <=> (GalNAc)2 (GlcA)1 (LIdoA)1 (S)3. Reaction R07820.
Step 2: (GalNAc)2 (GlcA)1 (LIdoA)1 (S)3 <=> (GalNAc)2 (GlcA)1 (LIdoA)1 (S)2. G13041 + H2O <=> G13042 + Sulfate (R07821, EC 3.1.6.13). Catalysed by iduronate 2-sulfatase: Ids.
Step 3: (GalNAc)2 (GlcA)1 (LIdoA)1 (S)2 <=> (GalNAc)2 (GlcA)1 (S)2. G13042 + H2O <=> G12336 + L-Iduronic acid (R07822, EC 3.2.1.76). Catalysed by L-iduronidase: Idua.
Step 4: (GalNAc)2 (GlcA)1 (S)2 <=> (GalNAc)2 (GlcA)1 (S)1. G12336 + H2O <=> G13043 + Sulfate (R07823, EC 3.1.6.12). Catalysed by arylsulfatase B: 142320183.
Step 5: (GalNAc)2 (GlcA)1 (S)1 <=> DWA-2. Reaction R07824.

[Glycogen biosynthesis, glucose-1P => glycogen/starch (module M00854, partly present)]
Step 1: D-Glucose 1-phosphate <=> UDP-glucose. Reaction R00289 (UGP), as in step 3 of module M00549.
Step 2: UDP-glucose <=> Amylose. UDP-glucose + Amylose <=> UDP + Amylose (R00292, EC 2.4.1.11). Catalysed by glycogen synthase: Glys (142323332).
Step 3: From the substrate of step 1: D-Glucose 1-phosphate <=> ADP-glucose. Reaction R00948.
Step 4: ADP-glucose <=> Amylose. Reaction R02421.
Step 5: Amylose <=> Starch (R02110, EC 2.4.1.18). Catalysed by 1,4-alpha-glucan branching enzyme: AGBE (142323225).

[CMP-Neu5Ac/Neu5Gc biosynthesis, animals, UDP-GlcNAc => CMP-Neu5Ac => CMP-Neu5Gc (module M00955, partly present)]
Step 1: UDP-N-acetyl-alpha-D-glucosamine <=> N-Acetyl-D-mannosamine. Reaction R00414.
Step 2: N-Acetyl-D-mannosamine <=> N-Acetyl-D-mannosamine 6-phosphate. Reaction R02705.
Step 3: N-Acetyl-D-mannosamine 6-phosphate <=> N-Acetylneuraminate 9-phosphate. N-Acetylneuraminate 9-phosphate + Orthophosphate <=> N-Acetyl-D-mannosamine 6-phosphate + Phosphoenolpyruvate + H2O (R04435, EC 2.5.1.56, 2.5.1.57). Catalysed by sialic acid synthase: NANS (142325112).
Step 4: N-Acetylneuraminate 9-phosphate <=> N-Acetylneuraminate. N-Acetylneuraminate 9-phosphate + H2O <=> N-Acetylneuraminate + Orthophosphate (R01805, EC 3.1.3.29). Catalysed by N-acylneuraminate-9-phosphatase: 142325635.
Step 5: N-Acetylneuraminate <=> CMP-N-acetylneuraminate. CTP + N-Acetylneuraminate <=> Diphosphate + CMP-N-acetylneuraminate (R01117, EC 2.7.7.43). Catalysed by N-acylneuraminate/3-deoxy-D-glycero-D-galacto-nononate cytidylyltransferase: Csas (142327748).
Step 6: CMP-N-acetylneuraminate <=> CMP-N-glycoloylneuraminate. Reaction R01115.

[Glycosaminoglycan biosynthesis, chondroitin sulfate backbone (module M00058, partly present)]
Step 1: (Gal)2 (GlcA)1 (Xyl)1 (Ser)1 <=> (Gal)2 (GalNAc)1 (GlcA)1 (Xyl)1 (Ser)1. Reaction R05929.
Step 2: (Gal)2 (GalNAc)1 (GlcA)1 (Xyl)1 (Ser)1 <=> (Gal)2 (GalNAc)1 (GlcA)2 (Xyl)1 (Ser)1. UDP-D-glucuronate + G00158 <=> UDP + G00159 (R05931, EC 2.4.1.226). Catalysed by chondroitin polymerizing factor: Chpf (142317854); chondroitin sulfate synthase: Chsy (142317272).
Step 3: (Gal)2 (GalNAc)1 (GlcA)2 (Xyl)1 (Ser)1 <=> (Gal)2 (GalNAc)2 (GlcA)2 (Xyl)1 (Ser)1. UDP-N-acetyl-D-galactosamine + G00159 <=> UDP + G00160 (R05932, EC 2.4.1.175). Catalysed by chondroitin polymerizing factor: Chpf; chondroitin sulfate synthase: Chsy.

[Melatonin biosynthesis, animals, tryptophan => serotonin => melatonin (module M00037, partly present)]
Step 1: L-Tryptophan <=> 5-Hydroxy-L-tryptophan. Tetrahydrobiopterin + L-Tryptophan + Oxygen <=> 5-Hydroxy-L-tryptophan + Dihydrobiopterin + H2O (R01814, EC 1.14.16.4). Catalysed by tryptophan 5-monooxygenase: Trhn (142328984).
Step 2: 5-Hydroxy-L-tryptophan <=> Serotonin. 5-Hydroxy-L-tryptophan <=> Serotonin + CO2 (R02701, EC 4.1.1.28). Catalysed by aromatic-L-amino-acid/L-tryptophan decarboxylase: Ddc.
Step 3: Serotonin <=> N-Acetylserotonin. Reaction R02911.
Step 4: N-Acetylserotonin <=> Melatonin. Reaction R03130.

[Sulfoglycolipids biosynthesis, ceramide/1-alkyl-2-acylglycerol => sulfatide/seminolipid (module M00067, partly present)]
Step 1: N-Acylsphingosine <=> Galactosylceramide. Reaction R01500.
Step 2: Galactosylceramide <=> Sulfatide. 3'-Phosphoadenylyl sulfate + Galactosylceramide <=> Adenosine 3',5'-bisphosphate + Sulfatide (R04017, EC 2.8.2.11). Catalysed by galactosylceramide sulfotransferase: 142325816.
Step 3: New starting compound: 1-Alkyl-2-acylglycerol <=> Galactosyl-1-alkyl-2-acylglycerol. Reaction R10804.
Step 4: Galactosyl-1-alkyl-2-acylglycerol <=> Seminolipid. 3'-Phosphoadenylyl sulfate + Galactosyl-1-alkyl-2-acylglycerol <=> Adenosine 3',5'-bisphosphate + Seminolipid (R10805, EC 2.8.2.11). Catalysed by galactosylceramide sulfotransferase: 142325816.

[Molting hormone biosynthesis, insects, 2,22,25-trideoxyecdysone => ecdysone => 20-hydroxyecdysone (module M01013, partly present)]
Step 1: 2,22,25-Trideoxyecdysone <=> 2,22-Dideoxyecdysone. Reaction R08133.
Step 2: 2,22-Dideoxyecdysone <=> 2-Deoxyecdysone. 2,22-Dideoxyecdysone + Oxygen + 2 Reduced adrenal ferredoxin + 2 H+ <=> 2-Deoxyecdysone + 2 Oxidized adrenal ferredoxin + H2O (R08134, EC 1.14.15.44). Catalysed by 3-dehydro-2,22-dideoxyecdysone 22-hydroxylase: 142331268.
Step 3: 2-Deoxyecdysone <=> Ecdysone. Reaction R08135.
Step 4: Ecdysone <=> 20-Hydroxyecdysone. Ecdysone + Reduced acceptor + Oxygen <=> 20-Hydroxyecdysone + Acceptor + H2O (R02374, EC 1.14.99.22). Catalysed by ecdysone 20-monooxygenase: 142327392.

[Further reactions]
- (25R)-3alpha,7alpha,12alpha-Trihydroxy-5beta-cholestan-26-oyl-CoA <=> (25S)-3alpha,7alpha,12alpha-Trihydroxy-5beta-cholestan-26-oyl-CoA (R08734, EC 5.1.99.4). Catalysed by alpha-methylacyl-CoA racemase: Amacr (142319696).
- (25R)-3alpha,7alpha-Dihydroxy-5beta-cholestanoyl-CoA <=> (25S)-3alpha,7alpha-Dihydroxy-5beta-cholestanoyl-CoA (R08739, EC 5.1.99.4). Catalysed by alpha-methylacyl-CoA racemase: Amacr.
- Delta7-Avenasterol <=> 5-Dehydroavenasterol. Delta7-Avenasterol + 2 Ferrocytochrome b5 + Oxygen + 2 H+ <=> 5-Dehydroavenasterol + 2 Ferricytochrome b5 + 2 H2O (R07486, EC 1.14.19.20). Catalysed by Delta7-sterol 5-desaturase: 142318230.
- 5-Dehydroavenasterol <=> Isofucosterol (R07487, EC 1.3.1.21). Catalysed by 7-dehydrocholesterol reductase: 142327685.
- Isofucosterol <=> beta-Sitosterol. Isofucosterol + NADPH + H+ <=> beta-Sitosterol + NADP+ (R07488, EC 1.3.1.-). Catalysed by Delta24-sterol reductase: 142319086.
- Episterol <=> 5-Dehydroepisterol. Episterol + 2 Ferrocytochrome b5 + Oxygen + 2 H+ <=> 5-Dehydroepisterol + 2 Ferricytochrome b5 + 2 H2O (R07491, EC 1.14.19.20). Catalysed by Delta7-sterol 5-desaturase: 142318230.
- 5-Dehydroepisterol <=> 24-Methylenecholesterol (R07492, EC 1.3.1.21). Catalysed by 7-dehydrocholesterol reductase: 142327685.
- 24-Methylenecholesterol <=> Campesterol. 24-Methylenecholesterol + NADPH + H+ <=> Campesterol + NADP+ (R07493, EC 1.3.1.-). Catalysed by Delta24-sterol reductase: 142319086.
- Acetyl-CoA <=> Malonyl-CoA. ATP + Acetyl-CoA + HCO3- <=> ADP + Orthophosphate + Malonyl-CoA (R00742, EC 6.4.1.2). Catalysed by acetyl-CoA carboxylase / biotin carboxylase 1: ACC (142323653).
- Propanoyl-CoA <=> (S)-Methylmalonyl-CoA. ATP + Propanoyl-CoA + HCO3- <=> ADP + Orthophosphate + (S)-Methylmalonyl-CoA (R01859, EC 6.4.1.3). Catalysed by propionyl-CoA carboxylase alpha subunit: 142318954; propionyl-CoA carboxylase beta subunit: 142321961.
- 4,4-Dimethyl-5alpha-cholesta-8,14,24-trien-3beta-ol <=> 14-Demethyllanosterol. 14-Demethyllanosterol + NADP+ <=> 4,4-Dimethyl-5alpha-cholesta-8,14,24-trien-3beta-ol + NADPH + H+ (R05639, EC 1.3.1.70). Catalysed by Delta14-sterol reductase (lamin-B receptor): 142327999.
- Zymosterol <=> 5alpha-Cholest-8-en-3beta-ol. Zymosterol + NADPH + H+ <=> 5alpha-Cholest-8-en-3beta-ol + NADP+ (R07498, EC 1.3.1.72). Catalysed by Delta24-sterol reductase: 142319086.
- Lathosterol <=> 7-Dehydrocholesterol. Lathosterol + 2 Ferrocytochrome b5 + Oxygen + 2 H+ <=> 7-Dehydrocholesterol + 2 Ferricytochrome b5 + 2 H2O (R07215, EC 1.14.19.20). Catalysed by Delta7-sterol 5-desaturase: 142318230.
- 7-Dehydrocholesterol <=> Cholesterol. Cholesterol + NAD+ <=> 7-Dehydrocholesterol + NADH + H+ (R01451, EC 1.3.1.21). Catalysed by 7-dehydrocholesterol reductase: 142327685.
- 7-Dehydrocholesterol <=> Cholesterol. Cholesterol + NADP+ <=> 7-Dehydrocholesterol + NADPH + H+ (R01456, EC 1.3.1.21). Catalysed by 7-dehydrocholesterol reductase: 142327685.
- Pyruvate <=> Oxaloacetate. ATP + Pyruvate + HCO3- <=> ADP + Orthophosphate + Oxaloacetate (R00344, EC 6.4.1.1). Catalysed by pyruvate carboxylase: PCB (142331433).
- Citrate <=> Acetyl-CoA. ATP + Citrate + CoA <=> ADP + Orthophosphate + Acetyl-CoA + Oxaloacetate (R00352, EC 2.3.3.8). Catalysed by ATP citrate (pro-S)-lyase: ATPCL (142326128).
- D-Erythrose 4-phosphate + Glycerone phosphate <=> Sedoheptulose 1,7-bisphosphate. Sedoheptulose 1,7-bisphosphate <=> Glycerone phosphate + D-Erythrose 4-phosphate (R01829, EC 4.1.2.13). Catalysed by fructose-bisphosphate aldolase, class I: Ald1, 142327567.
- 7,8-Dihydroneopterin 3'-triphosphate <=> 7,8-Dihydroneopterin. 7,8-Dihydroneopterin 3'-triphosphate + 3 H2O <=> 7,8-Dihydroneopterin + 3 Orthophosphate (R04620, EC 3.1.3.1). Catalysed by alkaline phosphatase: 142320753, 142322384, 142329957.
- Dihydropteroate <=> Dihydrofolate. ATP + Dihydropteroate + L-Glutamate <=> ADP + Orthophosphate + Dihydrofolate (R02237, EC 6.3.2.17). Catalysed by folylpolyglutamate synthase: 142327690.
- 3-Methyl-2-oxobutanoic acid <=> L-Valine. L-Valine + 2-Oxoglutarate <=> 3-Methyl-2-oxobutanoic acid + L-Glutamate (R01214, EC 2.6.1.42). Catalysed by branched-chain amino acid aminotransferase: Bcat.
- (S)-3-Methyl-2-oxopentanoic acid <=> L-Isoleucine. L-Isoleucine + 2-Oxoglutarate <=> (S)-3-Methyl-2-oxopentanoic acid + L-Glutamate (R02199, EC 2.6.1.42). Catalysed by branched-chain amino acid aminotransferase: Bcat.
- D-Glycerate <=> 2-Phospho-D-glycerate. D-Glycerate + ATP <=> 2-Phospho-D-glycerate + ADP (R08572, EC 2.7.1.165). Catalysed by glycerate 2-kinase: 142321284.
- L-Glutamate <=> L-Glutamyl-tRNA(Glu). tRNA(Glu) + L-Glutamate + ATP <=> L-Glutamyl-tRNA(Glu) + Diphosphate + AMP (R05578, EC 6.1.1.17). Catalysed by glutamyl-tRNA synthetase: GluRS-m (142332825); bifunctional glutamyl/prolyl-tRNA synthetase: GluProRS (142324932).
- 2-Phosphoglycolate <=> Glycolate. 2-Phosphoglycolate + H2O <=> Glycolate + Orthophosphate (R01334, EC 3.1.3.18). Catalysed by phosphoglycolate phosphatase: 142320531.
- Glycolate + Oxygen <=> Glyoxylate + Hydrogen peroxide (R00475, EC 1.1.3.15). Catalysed by (S)-2-hydroxy-acid oxidase: 142330463.
- Glyoxylate + L-Glutamate <=> 2-Oxoglutarate + Glycine. Glycine + 2-Oxoglutarate <=> Glyoxylate + L-Glutamate (R00372, EC 2.6.1.44). Catalysed by alanine-glyoxylate transaminase / (R)-3-amino-2-methylpropionate-pyruvate transaminase: 142326706.
- Glyoxylate <=> Glycine. L-Alanine + Glyoxylate <=> Pyruvate + Glycine (R00369, EC 2.6.1.44). Catalysed by alanine-glyoxylate transaminase / (R)-3-amino-2-methylpropionate-pyruvate transaminase: 142326706.
- Malonyl-[acp] methyl ester <=> 3-Ketoglutaryl-[acp] methyl ester. Malonyl-[acp] methyl ester + Malonyl-[acyl-carrier protein] <=> 3-Ketoglutaryl-[acp] methyl ester + CO2 + Acyl-carrier protein (R10115, EC 2.3.1.179). Catalysed by 3-oxoacyl-[acyl-carrier-protein] synthase II: 142324698.
- Glutaryl-[acp] methyl ester <=> 3-Ketopimeloyl-[acp] methyl ester. Glutaryl-[acp] methyl ester + Malonyl-[acyl-carrier protein] <=> 3-Ketopimeloyl-[acp] methyl ester + CO2 + Acyl-carrier protein (R10119, EC 2.3.1.179). Catalysed by 3-oxoacyl-[acyl-carrier-protein] synthase II: 142324698.
- Uridine <=> alpha-D-Ribose 1-phosphate. Uridine + Orthophosphate <=> Uracil + alpha-D-Ribose 1-phosphate (R01876, EC 2.4.2.3). Catalysed by uridine phosphorylase: 142329745.
- Riboflavin <=> FMN. ATP + Riboflavin <=> ADP + FMN (R00549, EC 2.7.1.26). Catalysed by riboflavin kinase: Rfk (142325014).
- L-Cystathionine <=> L-Homocysteine. L-Cystathionine + H2O <=> L-Homocysteine + Ammonia + Pyruvate (R01286, EC 4.4.1.13). Catalysed by kynurenine---oxoglutarate transaminase / cysteine-S-conjugate beta-lyase / glutamine---phenylpyruvate transaminase: Kyat (142327314).
- Cob(II)yrinate a,c diamide <=> Adenosyl cobyrinate a,c diamide. 2 ATP + 2 Cob(II)yrinate a,c diamide + [Reduced NADPH---hemoprotein reductase] <=> 2 Triphosphate + 2 Adenosyl cobyrinate a,c diamide + [Oxidized NADPH---hemoprotein reductase] (R12184, EC 2.5.1.17). Catalysed by cob(I)alamin adenosyltransferase: 142324166.
- (GlcNAc)3 (Man)5 (Asn)1 <=> (GlcNAc)3 (Man)3 (Asn)1. G00013 + 2 H2O <=> G00014 + 2 alpha-D-Mannose (R05984, EC 3.2.1.114). Catalysed by alpha-mannosidase II: alpha-Man-IIa (142324780).
- (GlcNAc)3 (Man)3 (Asn)1 <=> (GlcNAc)4 (Man)3 (Asn)1. UDP-N-acetyl-D-glucosamine + G00014 <=> UDP + G00015 (R05985, EC 2.4.1.143). Catalysed by alpha-1,6-mannosyl-glycoprotein beta-1,2-N-acetylglucosaminyltransferase: Mgat2 (142324833).
- (GlcNAc)4 (Man)3 (Asn)1 <=> (GlcNAc)5 (Man)3 (Asn)1. UDP-N-acetyl-D-glucosamine + G00015 <=> UDP + G00020 (R05987, EC 2.4.1.145). Catalysed by alpha-1,3-mannosylglycoprotein beta-1,4-N-acetylglucosaminyltransferase A/B: 142328829.
- (GlcNAc)4 (Man)3 (Asn)1 <=> Core fucose. GDP-L-fucose + G00015 <=> GDP + Core fucose (R05988, EC 2.4.1.68). Catalysed by glycoprotein 6-alpha-L-fucosyltransferase: FucT6 (142331041).
- 5-Carboxy-2-pentenoyl-CoA <=> (3S)-3-Hydroxyadipyl-CoA. 5-Carboxy-2-pentenoyl-CoA + H2O <=> (3S)-3-Hydroxyadipyl-CoA (R06942, EC 4.2.1.17). Catalysed by enoyl-CoA hydratase: Echs1; enoyl-CoA hydratase / long-chain 3-hydroxyacyl-CoA dehydrogenase: Mtpalpha.
- (3S)-3-Hydroxyadipyl-CoA <=> 3-Oxoadipyl-CoA. (3S)-3-Hydroxyadipyl-CoA + NAD+ <=> 3-Oxoadipyl-CoA + NADH + H+ (R06941, EC 1.1.1.35). Catalysed by 3-hydroxyacyl-CoA dehydrogenase: 142331420.
- L-Tryptophan <=> L-Formylkynurenine. L-Tryptophan + Oxygen <=> L-Formylkynurenine (R00678, EC 1.13.11.11). Catalysed by tryptophan 2,3-dioxygenase: v (142332139).
- Nicotinate D-ribonucleotide <=> Deamino-NAD+. ATP + Nicotinate D-ribonucleotide <=> Diphosphate + Deamino-NAD+ (R03005, EC 2.7.7.1, 2.7.7.18). Catalysed by nicotinamide mononucleotide adenylyltransferase: Nmnat (142330558).
- Deamino-NAD+ <=> NAD+. ATP + Deamino-NAD+ + L-Glutamine + H2O <=> AMP + Diphosphate + NAD+ + L-Glutamate (R00257, EC 6.3.5.1). Catalysed by NAD+ synthase (glutamine-hydrolysing): Nadsyn (142320489).
- Oxaloacetate <=> L-Aspartate. L-Aspartate + 2-Oxoglutarate <=> Oxaloacetate + L-Glutamate (R00355, EC 2.6.1.1). Catalysed by aspartate aminotransferase, cytoplasmic: Got1; aspartate aminotransferase, mitochondrial: Got2.
- 7,8-Dihydroneopterin 3'-triphosphate <=> 6-Carboxy-5,6,7,8-tetrahydropterin. 7,8-Dihydroneopterin 3'-triphosphate + H2O <=> 6-Carboxy-5,6,7,8-tetrahydropterin + Acetaldehyde + Triphosphate (R09959, EC 4.1.2.50). Catalysed by 6-pyruvoyltetrahydropterin/6-carboxytetrahydropterin synthase: pr.
- Acetate <=> Acetyl-CoA. ATP + Acetate + CoA <=> AMP + Diphosphate + Acetyl-CoA (R00235, EC 6.2.1.1). Catalysed by acetyl-CoA synthetase: AcCoAS (142329406).
- 2-Oxo-3-hydroxy-4-phosphobutanoate <=> O-Phospho-4-hydroxy-L-threonine. O-Phospho-4-hydroxy-L-threonine + 2-Oxoglutarate <=> 2-Oxo-3-hydroxy-4-phosphobutanoate + L-Glutamate (R05085, EC 2.6.1.52). Catalysed by phosphoserine aminotransferase: 142329907.
- Thiamin monophosphate <=> Thiamine. Thiamin monophosphate + H2O <=> Thiamine + Orthophosphate (R02135, EC 3.1.3.1). Catalysed by alkaline phosphatase: 142320753, 142322384, 142329957.
- L-Tryptophan <=> Tryptamine. L-Tryptophan <=> Tryptamine + CO2 (R00685, EC 4.1.1.105, 4.1.1.28). Catalysed by aromatic-L-amino-acid/L-tryptophan decarboxylase: Ddc.
- 17alpha-Hydroxypregnenolone <=> 17alpha-Hydroxyprogesterone. 17alpha-Hydroxypregnenolone + NAD+ <=> 17alpha-Hydroxyprogesterone + NADH + H+ (R03327, EC 1.1.1.145, 5.3.3.1). Catalysed by 3beta-hydroxy-Delta5-steroid dehydrogenase / steroid Delta-isomerase: 142322683.
- (2E,6E)-Farnesol <=> 2-trans,6-trans-Farnesal. (2E,6E)-Farnesol + NADP+ <=> 2-trans,6-trans-Farnesal + NADPH + H+ (R03264, EC 1.1.1.216). Catalysed by NADP+-dependent farnesol dehydrogenase: 142317923, 142334486.
- 2-trans,6-trans-Farnesal <=> Farnesoic acid. 2-trans,6-trans-Farnesal + NAD+ + H2O <=> Farnesoic acid + NADH + H+ (R08146, EC 1.2.1.3). Catalysed by aldehyde dehydrogenase (NAD+): Aldh (142321880), 142333005.
- Pregnenolone <=> Progesterone. Pregnenolone + NAD+ <=> Progesterone + NADH + H+ (R02216, EC 1.1.1.145, 5.3.3.1). Catalysed by 3beta-hydroxy-Delta5-steroid dehydrogenase / steroid Delta-isomerase: 142322683.
